# De Novo Triacylglycerol Biosynthesis TG(14:0/18:3(9Z,12Z,15Z)/16:0) (SMP0132150)

Organism: Mus musculus
Category: Metabolite Pathway / Metabolic

## Reactions among these elements
1. Dihydroxyacetone phosphate + NADH => Glycerol 3-phosphate + NAD; enzyme: Glycerol-3-phosphate dehydrogenase [NAD(+)], cytoplasmic (Gpd1)
2. Tetradecanoyl-CoA  + Glycerol 3-phosphate => Coenzyme A + LysoPA(14:0/0:0); enzyme: Glycerol-3-phosphate acyltransferase (Gpam), glycerol-3-phosphate acyltransferase
3. LysoPA(14:0/0:0) + α-Linolenoyl-CoA => Coenzyme A + PA(14:0/18:3(9Z,12Z,15Z)); enzyme: 1-Acyl-sn-glycerol-3-phosphate acyltransferase (Agpat2)
4. PA(14:0/18:3(9Z,12Z,15Z)) + Water => DG(14:0/18:3(9Z,12Z,15Z)/0:0) + Phosphate; enzyme: Phosphatidate phosphatase (Lpin1)

## Proteins
Glycerol-3-phosphate dehydrogenase [NAD(+)], cytoplasmic (Gpd1, P13707)

## Metabolites
Coenzyme A; DG(14:0/18:3(9Z,12Z,15Z)/0:0); Dihydroxyacetone phosphate; Glycerol 3-phosphate; Hydrogen Ion; LysoPA(14:0/0:0); NAD; NADH; PA(14:0/18:3(9Z,12Z,15Z)); Phosphate; Tetradecanoyl-CoA ; TG(14:0/18:3(9Z,12Z,15Z)/16:0); Water; α-Linolenoyl-CoA

## Summary
A triglyceride (TG, triacylglycerol, TAG, or triacylglyceride) is an ester derived from glycerol and three fatty acids. Triglycerides are the main constituents of body fat in humans and other animals, as well as vegetable fat. They are also present in the blood to enable the bidirectional transference of adipose fat and blood glucose from the liver, and are a major component of human skin oils. (Wikipedia) De novo biosynthesis of triglycerides is also known as the phosphatidic acid pathway, and it is mainly associated with the liver and adipose tissue. All membrane-localized enzymes are coloured dark green in the image. First, dihydroxyacetone phosphate (or glycerone phosphate) from glycolysis is used by the cytosolic enzyme glycerol-3-phosphate dehydrogenase [NAD(+)] to synthesize sn-glycerol 3-phosphate. Second, the mitochondrial outer membrane enzyme glycerol-3-phosphate acyltransferase esterifies an acyl-group to the sn-1 position of sn-glycerol 3-phosphate to form 1-acyl-sn-glycerol 3-phosphate (lysophosphatidic acid or LPA). The next three steps are localized to the endoplasmic reticulum membrane. The enzyme 1-acyl-sn-glycerol-3-phosphate acyltransferase converts LPA into phosphatidic acid (1,2-diacyl-sn-glycerol 3-phosphate) by esterifying an acyl-group to the sn-2 position of the glycerol backbone. Next, magnesium-dependent phosphatidate phosphatase catalyzes the conversion of phosphatidic acid into diacylglycerol. Last, the enzyme diacylglycerol O-acyltransferase synthesizes triacylglycerol from diacylglycerol and a fatty acyl-CoA.

## References
PMID 3027100, PMID 3755721, PMID 3015943, PMID 1721057, PMID 16682971, PMID 16141072, PMID 9299423, PMID 14656967, PMID 15367102, PMID 11792863, PMID 11138012, PMID 9789033